Central Metabolism in an organism or community that the file does not name
Subsystem of CH8-bin.22 (IdunBurgos/Enrichment_cultures_GEM_analysis), a genome-scale metabolic model of an organism or community that the file does not name. It holds 4 reactions and 4 genes.
The model file names no subsystems; reactions are grouped by the subsystem or pathway that their identifiers have in BiGG, VMH, KEGG or MetaCyc, so a group may be only a fragment of its pathway.

1. Fumarate reductase / succinate dehydrogenase (irreversible) (periplasmic, membrane potential dissipating)
   2 H+ [periplasm] + Menaquinone 8 [cytosol] + Succinate [cytosol] -> Fumarate [cytosol] + 2 H+ [cytosol] + Menaquinol 8 [cytosol]
   Genes: gene1619 and gene1620

2. Glycerol-3-phosphate dehydrogenase (FAD), EC 1.1.5.3, 1.1.99.5
   FAD + Glycerol 3-phosphate <-> Dihydroxyacetone phosphate + FADH2  (cytosol)

3. Inositol 2-dehydrogenase, EC 1.1.1.18
   Myo-Inositol + NAD+ -> 2-Inosose + H+ + NADH  (cytosol)
   Genes: gene1218

4. Pyruvate,phosphate dikinase., EC 2.7.9.1
   ATP + Phosphate + Pyruvate -> AMP + H+ + Phosphoenolpyruvate + Diphosphate  (cytosol)
   Genes: gene690